Triacylglycerol Degradation TG(18:2(9Z,12Z)/18:0/22:1(13Z)) (SMP0013067, PW013931)

Organism: Arabidopsis thaliana
Category: Metabolite Pathway / Metabolic

Description
In higher plants, the primary seed storage reserve is triacylglycerol rather than carbohydrates. Thus, triacylglycerol degradation is an important pathway from which plants obtain energy for growth. First, triacylglycerol lipase, an enzyme localized to the oil body (storage vacuole) membrane, catalyzes the conversion of a triglyceride into a 1,2-diglyceride. Second, the predicted enzyme diglyceride lipase (coloured orange in the image) is theorized to catalyze the conversion of a 1,2-diglyceride iinto a 2-acylglycerol. Third, a 2-acylglycerol is spontaneously converted into a 1-monoglyceride. Fourth, acylhydrolase catalyzes the conversion of a 1-monoglyceride into glycerol. Fifth, glycerol kinase catalyzes the conversion of glycerol into glycerol 3-phosphate. Sixth, glycerol-3-phosphate dehydrogenase (coloured dark green in the image), localized to the mitochondrial inner membrane, catalyzes the conversion of glycerol 3-phosphate into glycerone phosphate.

Steps
1. Water + TG(18:2(9Z,12Z)/18:0/22:1(13Z)) => DG(18:2(9Z,12Z)/18:0/0:0) + Hydrogen Ion + Erucic acid; catalysed by triacylglycerol lipase (SDP1); EC 3.1.1.3
2. Water + DG(18:2(9Z,12Z)/18:0/0:0) => Linoleic acid + Hydrogen Ion + MG(0:0/18:0/0:0); catalysed by diglyceride lipase (?); EC 3.1.1.34/3.1.1.79
3. MG(0:0/18:0/0:0) => MG(18:0/0:0/0:0); spontaneous
4. Water + MG(18:0/0:0/0:0) => Glycerol + Stearic acid + Hydrogen Ion; catalysed by acylhydrolase (DSEL); EC 3.1.1.23
5. Glycerol + Adenosine triphosphate <=> Adenosine diphosphate + Hydrogen Ion + Glycerol 3-phosphate; catalysed by glycerol kinase (NHO1); EC 2.7.1.30
6. Transport: Glycerol 3-phosphate [Cytosol] => Glycerol 3-phosphate [Mitochondrial Inner Membrane]; transporter: glycerol 3-phosphate transporter (?)
7. Glycerol 3-phosphate + an electron-transfer quinone => Glycerone phosphate + electron-transfer quinol; catalysed by glycerol-3-phosphate dehydrogenase (SDP6); EC 1.1.5.3

Linked pathways
diacylglycerol and triacylglycerol biosynthesis via TG(18:2(9Z,12Z)/18:0/22:1(13Z))

Proteins
glycerol kinase (NHO1, Q9M8L4); acylhydrolase (DSEL, O49523); glycerol 3-phosphate transporter (?, Z0Z000); glycerol-3-phosphate dehydrogenase (SDP6, Q9SS48); diglyceride lipase (?, Z0Z000); triacylglycerol lipase (SDP1, Q9LZA6)

Metabolites
Adenosine diphosphate; Adenosine triphosphate; DG(18:2(9Z,12Z)/18:0/0:0); Erucic acid; Glycerol; Glycerol 3-phosphate; Glycerone phosphate; Hydrogen Ion; Linoleic acid; MG(0:0/18:0/0:0); MG(18:0/0:0/0:0); Stearic acid; TG(18:2(9Z,12Z)/18:0/22:1(13Z)); Water; an electron-transfer quinone; electron-transfer quinol

References
PMID 22303259, PMID 21477884, PMID 14756771, PMID 12586344, PMID 11130712, PMID 27862469, PMID 11130713